One subsystem of Lactobacillus plantarum strain BDGP2 (Tjmoutinho/Lactobacillus), a genome-scale metabolic model of Lactiplantibacillus plantarum: 15 reactions and 20 genes.
The model file names no subsystems; reactions are grouped by the subsystem or pathway that their identifiers have in BiGG, VMH, KEGG or MetaCyc, so a group may be only a fragment of its pathway.

reaction | equation | compartment | EC | gene rule | PMID
beta-D-Glucose:NAD+ 1-oxoreductase | NAD + beta-D-Glucose <=> NADH + H+ + Gluconolactone | cytosol | 1.1.1.118, 1.1.1.47 | 1590_._549_._peg_._1976 or 1590_._549_._peg_._1976 | -
beta-D-Glucose:NADP+ 1-oxoreductase | NADP + beta-D-Glucose <=> NADPH + H+ + Gluconolactone | cytosol | 1.1.1.119, 1.1.1.47 | 1590_._549_._peg_._1976 or 1590_._549_._peg_._1976 | -
ATP:D-ribose 5-phosphotransferase | ATP + D-Ribose <=> ADP + H+ + ribose-5-phosphate | cytosol | 2.7.1.15 | 1590_._549_._peg_._2653 or 1590_._549_._peg_._477 | -
ATP:D-ribose-5-phosphate diphosphotransferase | ATP + ribose-5-phosphate <=> AMP + H+ + PRPP | cytosol | 2.7.6.1 | 1590_._549_._peg_._3122 or 1590_._549_._peg_._558 | -
Sedoheptulose-7-phosphate:D-glyceraldehyde-3-phosphate glycolaldehyde transferase | Glyceraldehyde3-phosphate + Sedoheptulose7-phosphate <=> ribose-5-phosphate + D-Xylulose5-phosphate | cytosol | 2.2.1.1 | 1590_._549_._peg_._1592 or 1590_._549_._peg_._2531 | -
D-Ribose 1,5-phosphomutase | Ribose 1-phosphate <=> ribose-5-phosphate | cytosol | 5.4.2.2, 5.4.2.7 | 1590_._549_._peg_._2705 or 1590_._549_._peg_._2754 | -
D-Ribulose-5-phosphate 3-epimerase | D-Ribulose5-phosphate <=> D-Xylulose5-phosphate | cytosol | 5.1.3.1 | 1590_._549_._peg_._1031 | -
D-Xylulose 5-phosphate D-glyceraldehyde-3-phosphate-lyase (adding phosphate; acetyl-phosphate-forming) | Phosphate + D-Xylulose5-phosphate => H2O + Glyceraldehyde3-phosphate + Acetylphosphate | cytosol | 4.1.2.22, 4.1.2.9 | 1590_._549_._peg_._1782 or 1590_._549_._peg_._2543 | -
sedoheptulose-7-phosphate:D-glyceraldehyde-3-phosphate glyceronetransferase | Glyceraldehyde3-phosphate + Sedoheptulose7-phosphate <=> D-fructose-6-phosphate + D-Erythrose4-phosphate | cytosol | 2.2.1.2 | 1590_._549_._peg_._1737 or 1590_._549_._peg_._2532 | -
ATP:2-dehydro-3-deoxy-D-gluconate 6-phosphotransferase | ATP + 2-keto-3-deoxygluconate <=> ADP + H+ + 2-Keto-3-deoxy-6-phosphogluconate | cytosol | 2.7.1.178, 2.7.1.45 | 1590_._549_._peg_._2796 | -
Deoxyribokinase | ADP + H+ + deoxyribose-5-phosphate <=> ATP + Thyminose | cytosol | 2.7.1.15 | 1590_._549_._peg_._2653 or 1590_._549_._peg_._477 | -
ATP:D-Gluconate 6-phosphotransferase | ATP + GLCN <=> ADP + H+ + 6-Phospho-D-gluconate | cytosol | 2.7.1.12 | 1590_._549_._peg_._1382 or 1590_._549_._peg_._1382 | -
6-Phospho-D-gluconate:NADP+ 2-oxidoreductase (decarboxylating) | NADP + 6-Phospho-D-gluconate => NADPH + CO2 + D-Ribulose5-phosphate | cytosol | 1.1.1.351, 1.1.1.44 | 1590_._549_._peg_._1105 or 1590_._549_._peg_._1381 | -
beta-D-Glucose-6-phosphate:NADP+ 1-oxoreductase | NADP + beta-D-Glucose 6-phosphate <=> NADPH + H+ + 6-phospho-D-glucono-1-5-lactone | cytosol | 1.1.1.49 | 1590_._549_._peg_._1801 | -
6-Phospho-D-glucono-1,5-lactone lactonohydrolase | H2O + 6-phospho-D-glucono-1-5-lactone => H+ + 6-Phospho-D-gluconate | cytosol | 3.1.1.31 | 1590_._549_._peg_._509 | -

Subsystem: Pentose phosphate pathway